One subsystem of KBase model GCF_000270145.1, a genome-scale metabolic model of Streptococcus gallolyticus subsp. gallolyticus ATCC 43143: 4 reactions and 4 genes.
The model file names no subsystems; reactions are grouped by the subsystem or pathway that their identifiers have in BiGG, VMH, KEGG or MetaCyc, so a group may be only a fragment of its pathway.

1. L-cysteinylglycine dipeptidase, EC 3.4.11.1, 3.4.11.2, 3.4.11.23
   H2O + Cys-Gly <=> Glycine + L-Cysteine  (cytosol)
   Genes: SGGB_RS04060 or SGGB_RS09620

2. gamma-L-Glutamyl-L-cysteine:glycine ligase (ADP-forming), EC 6.3.2.3
   ATP + Glycine + gamma-Glutamylcysteine => ADP + Phosphate + GSH + H+  (cytosol)
   Genes: SGGB_RS10785

3. glutathione:NADP+ oxidoreductase, EC 1.6.4.2, 1.8.1.7
   NADP + 2 GSH <=> NADPH + H+ + Oxidized glutathione  (cytosol)
   Genes: SGGB_RS05950

4. L-Glutamate:L-cysteine gamma-ligase (ADP-forming), EC 6.3.2.2
   ATP + L-Glutamate + L-Cysteine => ADP + Phosphate + H+ + gamma-Glutamylcysteine  (cytosol)
   Genes: SGGB_RS10785

Subsystem: Glutathione metabolism